bin_023 (David-Lee86/min-com-choc), a genome-scale metabolic model of an organism or community that the file does not name: subsystems with one or two reactions (part 2 of 2)

citrate degradation
- a citryl-holo [citrate lyase acyl-carrier protein] => oxaloacetate + an acetyl-holo [citrate lyase acyl-carrier protein] + H+ in the cytosol. (3S)-citryl-CoA oxaloacetate-lyase, no gene assigned.
- citrate + an acetyl-holo [citrate lyase acyl-carrier protein] + H+ => a citryl-holo [citrate lyase acyl-carrier protein] + acetate in the cytosol. acetyl-ACP:citrate ACP transferase, encoded by (bin_023_contig18_7127_9337_+) or (bin_023_contig18_9228_9572_+).

putrescine degradation I
- putrescine + 2-oxoglutarate <=> 4-aminobutanal + L-glutamate in the cytosol. putrescine:2-oxoglutarate aminotransferase, no gene assigned.
- 4-aminobutanal + NAD+ + H2O => 4-aminobutanoate + NADH + 2 H+ in the cytosol. 4-aminobutanal:NAD+ 1-oxidoreductase, encoded by (bin_023_contig22_27610_28248_+) or (bin_023_contig22_28269_29048_+).

L-threonine biosynthesis
- L-homoserine + ATP => H+ + O-phospho-L-homoserine + ADP in the cytosol. ATP:L-homoserine O-phosphotransferase, encoded by (bin_023_contig36_89780_90187_+) or (bin_023_contig36_89524_89763_+).
- O-phospho-L-homoserine + H2O => phosphate + L-threonine in the cytosol. O-Phospho-L-homoserine phospho-lyase (adding water), encoded by (bin_023_contig36_90345_90566_+) or (bin_023_contig36_90630_90893_+).

D-malate degradation
- (R)-malate + NAD+ => pyruvate + NADH + CO2 in the cytosol. (R)-Malate:NAD+ oxidoreductase (decarboxylating), encoded by bin_023_contig56_12447_13532_+.

glucosylglycerate biosynthesis I
- GDP-α-D-glucose + 3-phospho-D-glycerate => 2-O-(α-D-glucopyranosyl)-3-phospho-D-glycerate + GDP + H+ in the cytosol. GDP-glucose glycosyl-3-phosphoglycerater synthase, encoded by (bin_023_contig35_15784_16257_+) or (bin_023_contig35_16405_16536_+) or (bin_023_contig35_16542_17180_+).
- 2-O-(α-D-glucopyranosyl)-3-phospho-D-glycerate + H2O => 2-O-(α-D-glucopyranosyl)-D-glycerate + phosphate in the cytosol. GpgP protein, encoded by (bin_023_contig75_31897_32226_-) or (bin_023_contig75_31613_31843_-).

tetrahydrofolate salvage from 5,10-methenyltetrahydrofolate
- a 5,10-methenyltetrahydrofolate + H2O <=> an N10-formyltetrahydrofolate + H+ in the cytosol. 5,10-Methenyltetrahydrofolate 5-hydrolase(decyclizing), encoded by (bin_023_contig23_78964_79131_-) or (bin_023_contig23_78264_78983_-).
- an N10-formyltetrahydrofolate + N1-(5-phospho-β-D-ribosyl)glycinamide => a tetrahydrofolate + N2-formyl-N1-(5-phospho-β-D-ribosyl)glycinamide + H+ in the cytosol. 10-Formyltetrahydrofolate:5'-phosphoribosylglycinamide, encoded by (bin_023_contig55_84568_84963_+) or (bin_023_contig55_85029_85736_+).

acetate and ATP formation from acetyl-CoA I
- ATP + acetate <=> ADP + acetyl phosphate in the cytosol. acetate kinase, encoded by (bin_023_contig55_84568_84963_+) or (bin_023_contig55_85029_85736_+).
- phosphate + acetyl-CoA => acetyl phosphate + CoA in the cytosol. Acetyl-CoA:orthophosphate acetyltransferase, encoded by (bin_023_contig60_3_551_+) or (bin_023_contig60_1169_1417_+) or (bin_023_contig60_729_1136_+).

nitrogen fixation I (ferredoxin)
- 8 a reduced ferredoxin [iron-sulfur] cluster + N2 + 16 ATP + 16 H2O => 8 an oxidized ferredoxin [iron-sulfur] cluster + H2 + 2 ammonium + 16 ADP + 16 phosphate + 6 H+ in the cytosol. NITROGENASE-RXN, encoded by (bin_023_contig62_577_924_+) or (bin_023_contig100_653_1009_-) or (bin_023_contig62_2_652_+) or (bin_023_contig100_2_175_-).

arginine dependent acid resistance
- L-arginine + H+ => agmatine + CO2 in the cytosol. L-Arginine carboxy-lyase, encoded by bin_023_contig36_55589_57565_+.

PWY-8275
- pyruvate + CoA + 2 an oxidized ferredoxin [iron-sulfur] cluster <=> acetyl-CoA + CO2 + 2 a reduced ferredoxin [iron-sulfur] cluster + H+ in the cytosol. pyruvate oxidoreductase, encoded by (bin_023_contig24_18690_19529_+) or (bin_023_contig24_20190_21404_+) or (bin_023_contig100_1895_3130_+) or (bin_023_contig24_21453_21767_+) or (bin_023_contig24_19538_20137_+) or (bin_023_contig100_3082_5202_+) or (bin_023_contig24_21787_22185_+).

pyruvate fermentation to acetate I
- pyruvate + CoA + 2 an oxidized ferredoxin [iron-sulfur] cluster <=> acetyl-CoA + CO2 + 2 a reduced ferredoxin [iron-sulfur] cluster + H+ in the cytosol. pyruvate oxidoreductase, encoded by (bin_023_contig24_18690_19529_+) or (bin_023_contig24_20190_21404_+) or (bin_023_contig100_1895_3130_+) or (bin_023_contig24_21453_21767_+) or (bin_023_contig24_19538_20137_+) or (bin_023_contig100_3082_5202_+) or (bin_023_contig24_21787_22185_+).

S-adenosyl-L-methionine biosynthesis
- ATP + L-methionine + H2O => S-adenosyl-L-methionine + phosphate + diphosphate in the cytosol. ATP:L-methione S-adenosyltransferase, encoded by (bin_023_contig36_53717_53968_-) or (bin_023_contig36_53458_53682_-) or (bin_023_contig36_54226_54402_-).

L-asparagine biosynthesis I
- ATP + L-aspartate + L-glutamine + H2O => AMP + diphosphate + L-asparagine + L-glutamate + H+ in the cytosol. L-aspartate:L-glutamine amido-ligase (AMP-forming), encoded by (bin_023_contig45_1045_2712_-) or (bin_023_contig15_711_1154_+) or (bin_023_contig100_5241_5900_-) or (bin_023_contig15_1437_2504_+) or (bin_023_contig15_1151_1528_+).

PWY-8274
- (R)-lactate + NAD+ <=> pyruvate + NADH + H+ in the cytosol. (R)-Lactate:NAD+ oxidoreductase, encoded by (bin_023_contig14_9884_10234_-) or (bin_023_contig14_9441_9806_-).

glutathione biosynthesis
- L-glutamate + L-cysteine + ATP => γ-L-glutamyl-L-cysteine + ADP + phosphate + H+ in the cytosol. L-Glutamate:L-cysteine gamma-ligase (ADP-forming), encoded by bin_023_contig89_16660_18108_-.
- glycine + γ-L-glutamyl-L-cysteine + ATP => glutathione + ADP + phosphate + H+ in the cytosol. gamma-L-Glutamyl-L-cysteine:glycine ligase (ADP-forming), encoded by bin_023_contig36_50333_51292_-.

ATP biosynthesis
- ATP [cytosol] + H2O [cytosol] + 3 H+ [cytosol] <=> ADP [cytosol] + phosphate [cytosol] + 4 H+ [extracellular]. ATP synthase (four protons for one ATP), encoded by (bin_023_contig70_77269_77679_+) or (bin_023_contig70_77700_78161_+) or (bin_023_contig59_32737_33897_-) or (bin_023_contig70_78115_78489_+) or (bin_023_contig83_81653_82951_-).

glycine biosynthesis I
- L-serine + a tetrahydrofolate <=> glycine + a 5,10-methylenetetrahydrofolate + H2O in the cytosol. 5,10-Methylenetetrahydrofolate:glycine hydroxymethyltransferase, encoded by bin_023_contig12_6291_6923_+.

nitrate reduction VIIIb (dissimilatory)
- a ubiquinol [cytosol] + 2 H+ [cytosol] + nitrate [cytosol] => a ubiquinone [cytosol] + 2 H+ [extracellular] + nitrite [cytosol] + H2O [cytosol]. RXN0-7124, encoded by (bin_023_contig58_267_578_-) or (bin_023_contig58_1_270_-) or (bin_023_contig58_1608_1931_-) or (bin_023_contig58_575_1567_-).
- a ubiquinone + NADH + H+ => a ubiquinol + NAD+ in the cytosol. NADH dehydrogenase (ubiquinone), encoded by (bin_023_contig3_16072_16677_-) or (bin_023_contig3_12223_12705_-) or (bin_023_contig3_10879_11280_-) or (bin_023_contig3_15469_15741_-) or (bin_023_contig16_51532_52839_-) or (bin_023_contig96_51672_52109_+) or (bin_023_contig3_11766_12101_-) or (bin_023_contig3_11503_11751_-) or (bin_023_contig3_12756_13256_-).

nitrate reduction III (dissimilatory)
- nitrate [cytosol] + 2 H+ [cytosol] + a menaquinol [cytosol] => nitrite [cytosol] + H2O [cytosol] + a menaquinone [cytosol] + 2 H+ [extracellular]. RXN0-3501.cp, encoded by (bin_023_contig58_267_578_-) or (bin_023_contig58_1_270_-) or (bin_023_contig58_1608_1931_-) or (bin_023_contig58_575_1567_-).
- a menaquinone [cytosol] + 2 H+ [cytosol] + formate [extracellular] => a menaquinol [cytosol] + CO2 [extracellular] + H+ [extracellular]. formate dehydrogenase (menaquinone), encoded by (bin_023_contig45_82392_82805_-) or (bin_023_contig77_5068_5895_-) or (bin_023_contig45_82780_84201_-) or (bin_023_contig77_3395_3697_-) or (bin_023_contig45_81561_82013_-) or (bin_023_contig45_80019_80663_-) or (bin_023_contig77_4778_5038_-) or (bin_023_contig45_84315_84563_-) or (bin_023_contig77_3894_4805_-) or (bin_023_contig77_1347_1982_-) or (bin_023_contig77_3011_3349_-).

Entner-Doudoroff shunt
- D-gluconate 6-phosphate => 2-dehydro-3-deoxy-D-gluconate 6-phosphate + H2O in the cytosol. 6-Phospho-D-gluconate hydro-lyase, encoded by (bin_023_contig24_56202_57434_+) or (bin_023_contig24_57549_57713_+) or (bin_023_contig54_30637_31932_+) or (bin_023_contig54_31929_32444_+).
- 2-dehydro-3-deoxy-D-gluconate 6-phosphate => D-glyceraldehyde 3-phosphate + pyruvate in the cytosol. 2-dehydro-3-deoxy-D-gluconate-6-phosphate, no gene assigned.

L-aspartate degradation I
- L-aspartate + 2-oxoglutarate <=> oxaloacetate + L-glutamate in the cytosol. L-Aspartate:2-oxoglutarate aminotransferase, encoded by (bin_023_contig72_34299_35519_-) or (bin_023_contig72_48831_49925_-) or (bin_023_contig72_48689_48850_-) or (bin_023_contig55_141895_142920_+) or (bin_023_contig83_1312_1965_+) or (bin_023_contig83_922_1140_+) or (bin_023_contig83_1970_2122_+) or (bin_023_contig57_96045_96722_+) or (bin_023_contig55_141731_141877_+).

L-glutamate degradation II
- L-aspartate + 2-oxoglutarate <=> oxaloacetate + L-glutamate in the cytosol. L-Aspartate:2-oxoglutarate aminotransferase, encoded by (bin_023_contig72_34299_35519_-) or (bin_023_contig72_48831_49925_-) or (bin_023_contig72_48689_48850_-) or (bin_023_contig55_141895_142920_+) or (bin_023_contig83_1312_1965_+) or (bin_023_contig83_922_1140_+) or (bin_023_contig83_1970_2122_+) or (bin_023_contig57_96045_96722_+) or (bin_023_contig55_141731_141877_+).
- L-aspartate <=> ammonium + fumarate in the cytosol. L-Aspartate ammonia-lyase, encoded by (bin_023_contig76_11718_13154_-) or (bin_023_contig69_60100_61536_-).

L-aspartate biosynthesis
- L-aspartate + 2-oxoglutarate <=> oxaloacetate + L-glutamate in the cytosol. L-Aspartate:2-oxoglutarate aminotransferase, encoded by (bin_023_contig72_34299_35519_-) or (bin_023_contig72_48831_49925_-) or (bin_023_contig72_48689_48850_-) or (bin_023_contig55_141895_142920_+) or (bin_023_contig83_1312_1965_+) or (bin_023_contig83_922_1140_+) or (bin_023_contig83_1970_2122_+) or (bin_023_contig57_96045_96722_+) or (bin_023_contig55_141731_141877_+).

NADH to cytochrome bd oxidase electron transfer II
- 2 a ubiquinol [cytosol] + dioxygen [cytosol] + 4 H+ [cytosol] => 2 a ubiquinone [cytosol] + 4 H+ [extracellular] + 2 H2O [cytosol]. cytochrome oxidase bd, encoded by (bin_023_contig45_43772_44278_+) or (bin_023_contig45_42708_43733_+) or (bin_023_contig45_44292_45431_+).
- a ubiquinone + NADH + H+ => a ubiquinol + NAD+ in the cytosol. NADH dehydrogenase (ubiquinone), encoded by (bin_023_contig3_16072_16677_-) or (bin_023_contig3_12223_12705_-) or (bin_023_contig3_10879_11280_-) or (bin_023_contig3_15469_15741_-) or (bin_023_contig16_51532_52839_-) or (bin_023_contig96_51672_52109_+) or (bin_023_contig3_11766_12101_-) or (bin_023_contig3_11503_11751_-) or (bin_023_contig3_12756_13256_-).

succinate to cytochrome bd oxidase electron transfer
- 2 a ubiquinol [cytosol] + dioxygen [cytosol] + 4 H+ [cytosol] => 2 a ubiquinone [cytosol] + 4 H+ [extracellular] + 2 H2O [cytosol]. cytochrome oxidase bd, encoded by (bin_023_contig45_43772_44278_+) or (bin_023_contig45_42708_43733_+) or (bin_023_contig45_44292_45431_+).
- a ubiquinone + succinate => a ubiquinol + fumarate in the cytosol. succinate dehydrogenase (irreversible), encoded by (bin_023_contig45_33572_34375_+) or (bin_023_contig70_26724_27968_-) or (bin_023_contig29_28335_29021_+) or (bin_023_contig29_30600_30749_+) or (bin_023_contig29_29526_29894_+) or (bin_023_contig29_30083_30220_+) or (bin_023_contig29_29159_29521_+) or (bin_023_contig29_30758_30994_+) or (bin_023_contig45_32327_32704_+) or (bin_023_contig56_33558_35072_+) or (bin_023_contig29_30271_30588_+) or (bin_023_contig29_28057_28338_+) or (bin_023_contig29_31010_31330_+) or (bin_023_contig111_27692_29056_-) or (bin_023_contig111_27372_27680_-) or (bin_023_contig45_34327_34809_+) or (bin_023_contig45_34826_35542_+) or (bin_023_contig45_33045_33554_+) or (bin_023_contig111_27157_27345_-) or (bin_023_contig70_28052_28234_-).

4-hydroxyphenylpyruvate biosynthesis
- L-tyrosine + 2-oxoglutarate <=> 3-(4-hydroxyphenyl)pyruvate + L-glutamate in the cytosol. L-Tyrosine:2-oxoglutarate aminotransferase, encoded by (bin_023_contig72_34299_35519_-) or (bin_023_contig72_48831_49925_-) or (bin_023_contig72_48689_48850_-) or (bin_023_contig55_141895_142920_+) or (bin_023_contig83_1312_1965_+) or (bin_023_contig83_922_1140_+) or (bin_023_contig83_1970_2122_+) or (bin_023_contig57_96045_96722_+) or (bin_023_contig55_141731_141877_+).

4-hydroxybenzoate biosynthesis II (bacteria)
- chorismate => 4-Hydroxybenzoate + pyruvate in the cytosol. chorismate pyruvate-lyase (4-hydroxybenzoate-forming), encoded by bin_023_contig69_65158_65673_+.

octaprenyl diphosphate biosynthesis
- (2E,6E)-farnesyl diphosphate + 5 3-methylbut-3-en-1-yl diphosphate => all-trans-octaprenyl diphosphate + 5 diphosphate in the cytosol. Octaprenyl pyrophosphate synthase, encoded by (bin_023_contig8_324_545_-) or (bin_023_contig8_1519_1647_-).

menaquinol-7 biosynthesis
- H+ + all-trans-heptaprenyl diphosphate + 1,4-dihydroxy-2-naphthoate => demethylmenaquinol-7 + diphosphate + CO2 in the cytosol. RXN-9190, encoded by bin_023_contig54_21221_22138_+.
- S-adenosyl-L-methionine + demethylmenaquinol-7 => menaquinol-7 + S-adenosyl-L-homocysteine + H+ in the cytosol. RXN-9191, no gene assigned.

adenine and adenosine salvage I
- adenosine + phosphate <=> adenine + α-D-ribose-1-phosphate in the cytosol. Adenosine:orthophosphate ribosyltransferase, encoded by bin_023_contig83_28025_28309_-.
- adenine + 5-phospho-α-D-ribose 1-diphosphate => AMP + diphosphate in the cytosol. AMP:pyrophosphate phosphoribosyltransferase, encoded by bin_023_contig67_27647_27907_+.

adenine and adenosine salvage II
- H2O + adenosine => D-ribofuranose + adenine in the cytosol. Adenosine ribohydrolase, no gene assigned.
- adenine + 5-phospho-α-D-ribose 1-diphosphate => AMP + diphosphate in the cytosol. AMP:pyrophosphate phosphoribosyltransferase, encoded by bin_023_contig67_27647_27907_+.

demethylmenaquinol-8 biosynthesis I
- all-trans-octaprenyl diphosphate + 1,4-dihydroxy-2-naphthoate + H+ => demethylmenaquinol-8 + diphosphate + CO2 in the cytosol. 1,4-dihydroxy-2-naphthoate octaprenyltransferase, encoded by bin_023_contig54_21221_22138_+.

demethylmenaquinol-6 biosynthesis I
- H+ + all-trans-hexaprenyl diphosphate + 1,4-dihydroxy-2-naphthoate => demethylmenaquinol-6 + diphosphate + CO2 in the cytosol. RXN-9217, encoded by bin_023_contig54_21221_22138_+.

demethylmenaquinol-9 biosynthesis
- all-trans-nonaprenyl diphosphate + 1,4-dihydroxy-2-naphthoate + H+ => demethylmenaquinol-9 + diphosphate + CO2 in the cytosol. RXN-9204, encoded by bin_023_contig54_21221_22138_+.

adenosine deoxyribonucleotides de novo biosynthesis
- ADP + a reduced thioredoxin => dADP + an oxidized thioredoxin + H2O in the cytosol. ADP reductase, encoded by (bin_023_contig87_5864_6826_-) or (bin_023_contig87_7110_9017_-).
- ATP + dADP => ADP + dATP in the cytosol. ATP:nucleoside-diphosphate phosphatransferase, no gene assigned.

guanosine deoxyribonucleotides de novo biosynthesis I
- GDP + a reduced thioredoxin => dGDP + an oxidized thioredoxin + H2O in the cytosol. GDPREDUCT-RXN, encoded by (bin_023_contig87_5864_6826_-) or (bin_023_contig87_7110_9017_-).
- ATP + dGDP => ADP + dGTP in the cytosol. ATP:nucleoside-diphosphate phosphatransferase, no gene assigned.

acyl-CoA hydrolysis
- a 2,3,4-saturated fatty acyl CoA + H2O => a 2,3,4-saturated fatty acid + CoA + H+ in the cytosol. acyl-CoA hydrolase, encoded by (bin_023_contig67_4130_4546_+) or (bin_023_contig67_13229_13531_-) or (bin_023_contig67_13465_14091_-).

UDP-alpha-D-glucuronate biosynthesis (from UDP-glucose)
- UDP-α-D-glucose + H2O + 2 NAD+ => UDP-α-D-glucuronate + 2 NADH + 3 H+ in the cytosol. UDPglucose:NAD+ oxidoreductase, encoded by (bin_023_contig45_110597_110914_+) or (bin_023_contig45_110989_111561_+) or (bin_023_contig45_111561_111770_+).

L-glutamate degradation X
- NAD(P)+ + H2O + L-glutamate <=> NAD(P)H + 2-oxoglutarate + ammonium + H+ in the cytosol. glutamate dehydrogenase [NAD(P)+], encoded by (bin_023_contig111_2818_3246_-) or (bin_023_contig111_1823_2818_-).

L-glutamate biosynthesis II
- NAD(P)+ + H2O + L-glutamate <=> NAD(P)H + 2-oxoglutarate + ammonium + H+ in the cytosol. glutamate dehydrogenase [NAD(P)+], encoded by (bin_023_contig111_2818_3246_-) or (bin_023_contig111_1823_2818_-).

L-glutamate biosynthesis III
- L-glutamate + H2O + NADP+ <=> ammonium + 2-oxoglutarate + NADPH + H+ in the cytosol. L-Glutamate:NADP+ oxidoreductase (deaminating), encoded by (bin_023_contig111_2818_3246_-) or (bin_023_contig111_1823_2818_-).

glycerol degradation V
- glycerol + NAD+ => H+ + dihydroxyacetone + NADH in the cytosol. Glycerol:NAD+ oxidoreductase, encoded by (bin_023_contig44_26879_27814_-) or (bin_023_contig90_20343_21443_+).
- phosphoenolpyruvate + dihydroxyacetone => pyruvate + glycerone phosphate in the cytosol. Phosphoenolpyruvate:glycerone phosphotransferase, encoded by (bin_023_contig56_84163_84927_-) or (bin_023_contig83_66749_67813_-) or (bin_023_contig83_65659_66015_-) or (bin_023_contig83_66052_66189_-) or (bin_023_contig83_64562_65662_-) or (bin_023_contig83_66214_66471_-) or (bin_023_contig56_84857_85273_-) or (bin_023_contig56_85285_85731_-).

L-alanine biosynthesis I
- L-valine + 2-oxoglutarate <=> L-glutamate + 3-methyl-2-oxobutanoate in the cytosol. L-Valine:2-oxoglutarate aminotransferase, encoded by bin_023_contig66_1212_2138_+.
- pyruvate + L-valine => L-alanine + 3-methyl-2-oxobutanoate in the cytosol. L-Valine:pyruvate aminotransferase, encoded by bin_023_contig79_7229_8491_-.

fructose degradation
- ATP + β-D-fructofuranose 1-phosphate => H+ + ADP + β-D-fructofuranose 1,6-bisphosphate in the cytosol. ATP:D-fructose-1-phosphate 6-phosphotransferase, encoded by bin_023_contig109_46926_47729_+.

phosphatidylethanolamine biosynthesis I
- a CDP-diacylglycerol + L-serine => CMP + a phosphatidylserine + H+ in the cytosol. CDP-diacylglycerol-L-serine O-phosphatidyltransferase, encoded by bin_023_contig52_9030_9788_-.
- a phosphatidylserine + H+ => a phosphatidylethanolamine + CO2 in the cytosol. PS decarboxylase, encoded by bin_023_contig29_22206_23180_+.

xanthine and xanthosine salvage
- xanthosine + phosphate <=> xanthine + α-D-ribose-1-phosphate in the cytosol. Xanthosine:orthophosphate ribosyltransferase, encoded by bin_023_contig83_28025_28309_-.
- xanthine + 5-phospho-α-D-ribose 1-diphosphate => XMP + diphosphate in the cytosol. XMP:pyrophosphate phosphoribosyltransferase, encoded by (bin_023_contig63_9872_10300_-) or (bin_023_contig97_3063_3521_-).

L-asparagine degradation I
- L-asparagine + H2O => L-aspartate + ammonium in the cytosol. L-Asparagine amidohydrolase, encoded by (bin_023_contig79_82664_83626_-) or (bin_023_contig109_3_215_+) or (bin_023_contig83_29386_30435_-).

glycerol degradation II
- glycerol + NAD+ => H+ + dihydroxyacetone + NADH in the cytosol. Glycerol:NAD+ oxidoreductase, encoded by (bin_023_contig44_26879_27814_-) or (bin_023_contig90_20343_21443_+).
- dihydroxyacetone + ATP => H+ + glycerone phosphate + ADP in the cytosol. ATP:glycerone phosphotransferase, encoded by (bin_023_contig56_84857_85273_-) or (bin_023_contig56_84163_84927_-) or (bin_023_contig83_66749_67813_-) or (bin_023_contig56_85285_85731_-).

di-trans,poly-cis-undecaprenyl phosphate biosynthesis
- (2E,6E)-farnesyl diphosphate + 8 3-methylbut-3-en-1-yl diphosphate => di-trans,octa-cis-undecaprenyl diphosphate + 8 diphosphate in the cytosol. di-trans,poly-cis-Decaprenyl-diphosphate:isopentenyl-diphosphate, encoded by (bin_023_contig83_117197_117415_-) or (bin_023_contig83_117427_117696_-).
- di-trans,octa-cis-undecaprenyl diphosphate + H2O => H+ + di-trans,octa-cis-undecaprenyl phosphate + phosphate in the cytosol. Undecaprenyl-diphosphate phosphohydrolase, encoded by (bin_023_contig81_24638_25267_-) or (bin_023_contig109_39929_40669_-).

L-threonine degradation II
- L-threonine + NAD+ => L-2-amino-3-oxobutanoate + NADH + H+ in the cytosol. L-Threonine:NAD+ oxidoreductase, encoded by bin_023_contig2_1414_2439_-.
- glycine + acetyl-CoA <=> L-2-amino-3-oxobutanoate + CoA in the cytosol. Succinyl-CoA:glycine C-succinyl-transferase(decarboxylating), encoded by (bin_023_contig2_2708_3091_-) or (bin_023_contig2_3118_3645_-) or (bin_023_contig2_2451_2690_-).

glycine biosynthesis IV
- L-threonine <=> glycine + acetaldehyde in the cytosol. L-Threonine acetaldehyde-lyase, encoded by bin_023_contig49_7596_8510_+.

Kdo transfer to lipid IVA I
- CMP-3-deoxy-β-D-manno-octulosonate + lipid IVA (E. coli) => α-Kdo-(2→6)-lipid IVA (E. coli) + CMP + H+ in the cytosol. 3-deoxy-D-manno-octulosonic acid transferase, encoded by bin_023_contig2_19685_20293_+.
- CMP-3-deoxy-β-D-manno-octulosonate + α-Kdo-(2→6)-lipid IVA (E. coli) => α-Kdo-(2->4)-α-Kdo-(2->6)-lipid IVA (E. coli) + CMP + H+ in the cytosol. 3-deoxy-D-manno-octulosonic acid transferase, encoded by bin_023_contig2_19685_20293_+.

putrescine biosynthesis III
- H2O + L-arginine => urea + L-ornithine in the cytosol. L-Arginine amidinohydrolase, no gene assigned.
- H+ + L-ornithine => CO2 + putrescine in the cytosol. L-Ornithine carboxy-lyase, encoded by (bin_023_contig44_6547_7338_-) or (bin_023_contig44_5232_5699_-) or (bin_023_contig44_5744_5980_-) or (bin_023_contig44_6029_6499_-).

O-antigen building blocks biosynthesis (E. coli)
- UDP-α-D-galactose => UDP-α-D-galactofuranose in the cytosol. UDP-D-galactopyranose furanomutase, encoded by (bin_023_contig26_321_1478_+) or (bin_023_contig70_60154_60969_-).

UDP-alpha-D-galactofuranose biosynthesis
- UDP-α-D-galactose => UDP-α-D-galactofuranose in the cytosol. UDP-D-galactopyranose furanomutase, encoded by (bin_023_contig26_321_1478_+) or (bin_023_contig70_60154_60969_-).

superoxide radicals degradation
- 2 hydrogen peroxide => 2 H2O + dioxygen in the cytosol. hydrogen-peroxide:hydrogen-peroxide oxidoreductase, encoded by (bin_023_contig82_5067_5642_-) or (bin_023_contig82_6088_6726_-) or (bin_023_contig96_56743_57525_+) or (bin_023_contig82_4582_4995_-) or (bin_023_contig96_57518_58579_+) or (bin_023_contig82_5741_6097_-) or (bin_023_contig96_58603_58974_+).
- 2 superoxide + 2 H+ => hydrogen peroxide + dioxygen in the cytosol. Superoxide:superoxide oxidoreductase, encoded by (bin_023_contig78_849_1307_+) or (bin_023_contig79_37325_37831_-).

formate oxidation to CO2
- formate + NAD+ => CO2 + NADH in the cytosol. Formate:NAD+ oxidoreductase, encoded by (bin_023_contig45_82392_82805_-) or (bin_023_contig77_5068_5895_-) or (bin_023_contig45_82780_84201_-) or (bin_023_contig77_3395_3697_-) or (bin_023_contig45_81561_82013_-) or (bin_023_contig81_12522_13331_+) or (bin_023_contig77_4778_5038_-) or (bin_023_contig45_80019_80663_-) or (bin_023_contig77_3011_3349_-) or (bin_023_contig45_84315_84563_-) or (bin_023_contig77_3894_4805_-) or (bin_023_contig77_1347_1982_-) or (bin_023_contig81_13528_13857_+).

(Kdo)2-lipid A biosynthesis (generic)
- a fatty acyl-[acyl-carrier protein] + an α-Kdo-(2->4)-α-Kdo-(2->6)-[lipid IVA] => an α-Kdo-(2->4)-α-Kdo-(2->6)-(acyl)-[lipid IVA] + a soluble [acyl-carrier protein] in the cytosol. RXN-22488, encoded by (bin_023_contig55_43821_44516_+) or (bin_023_contig70_10185_10739_+) or (bin_023_contig55_44569_44787_+).
- a fatty acyl-[acyl-carrier protein] + an α-Kdo-(2->4)-α-Kdo-(2->6)-(acyl)-[lipid IVA] => an α-Kdo-(2->4)-α-Kdo-(2->6)-(acyl)2-[lipid IVA] + a soluble [acyl-carrier protein] in the cytosol. RXN-22489, encoded by bin_023_contig55_93275_94147_-.

(Kdo)2-lipid A biosynthesis I
- a dodecanoyl-[acp] + α-Kdo-(2->4)-α-Kdo-(2->6)-lipid IVA (E. coli) => α-Kdo-(2->4)-α-Kdo-(2->6)-(lauroyl)-lipid IVA (E. coli) + a soluble [acyl-carrier protein] in the cytosol. Endotoxin Synthesis (lauroyl transferase), encoded by (bin_023_contig55_43821_44516_+) or (bin_023_contig70_10185_10739_+) or (bin_023_contig55_44569_44787_+).
- a myristoyl-[acp] + α-Kdo-(2->4)-α-Kdo-(2->6)-(lauroyl)-lipid IVA (E. coli) => α-D-Kdo-(2→4)-α-D-Kdo-(2→6)-lipid A (E. coli) + a soluble [acyl-carrier protein] in the cytosol. MYRISTOYLACYLTRAN-RXN, encoded by bin_023_contig55_93275_94147_-.

cellulose biosynthesis
- UDP-α-D-glucose + cellulose => cellulose + UDP in the cytosol. CELLULOSE-SYNTHASE-UDP-FORMING-RXN, encoded by (bin_023_contig95_12502_12789_+) or (bin_023_contig95_10906_11133_+) or (bin_023_contig95_13992_14750_+) or (bin_023_contig95_12824_13072_+) or (bin_023_contig95_11775_12392_+) or (bin_023_contig95_13351_13827_+) or (bin_023_contig95_11149_11778_+) or (bin_023_contig29_6443_7366_+) or (bin_023_contig29_7272_8711_+) or (bin_023_contig95_13041_13343_+) or (bin_023_contig95_9857_10915_+).

UDP-alpha-D-galactose biosynthesis
- UDP-α-D-glucose <=> UDP-α-D-galactose in the cytosol. UDPglucose 4-epimerase, encoded by (bin_023_contig49_6692_7051_+) or (bin_023_contig45_69931_70974_-) or (bin_023_contig72_28578_30320_-) or (bin_023_contig69_24744_25760_+) or (bin_023_contig72_30160_30420_-).

N-acetylglucosamine degradation I
- α-D-glucosamine 6-phosphate + H2O <=> β-D-fructofuranose 6-phosphate + ammonium in the cytosol. 2-amino-2-deoxy-D-glucose-6-phosphate aminohydrolase (ketol isomerizing), encoded by bin_023_contig45_5946_6221_-.
- N-acetyl-D-glucosamine 6-phosphate + H2O => D-glucosamine 6-phosphate + acetate in the cytosol. N-Acetyl-D-glucosamine-6-phosphate amidohydrolase, encoded by (bin_023_contig45_4248_5150_-) or (bin_023_contig45_5216_5395_-).

D-gluconate degradation
- ATP + D-gluconate => H+ + D-gluconate 6-phosphate + ADP in the cytosol. ATP:D-Gluconate 6-phosphotransferase, encoded by (bin_023_contig24_53532_53768_+) or (bin_023_contig54_25947_26474_-) or (bin_023_contig24_53813_54112_+).

PWY-8328
- CoA + acetate + ATP <=> acetyl-CoA + diphosphate + AMP in the cytosol. Acetate:CoA ligase (AMP-forming), encoded by (bin_023_contig24_47941_48165_+) or (bin_023_contig24_49453_49887_+) or (bin_023_contig24_48081_49493_+).

acetate conversion to acetyl-CoA
- CoA + acetate + ATP <=> acetyl-CoA + diphosphate + AMP in the cytosol. Acetate:CoA ligase (AMP-forming), encoded by (bin_023_contig24_47941_48165_+) or (bin_023_contig24_49453_49887_+) or (bin_023_contig24_48081_49493_+).

UDP-alpha-D-glucose biosynthesis I
- α-D-glucopyranose 1-phosphate + UTP + H+ <=> UDP-α-D-glucose + diphosphate in the cytosol. UTP:alpha-D-glucose-1-phosphate uridylyltransferase, encoded by (bin_023_contig29_16205_16804_+) or (bin_023_contig29_16693_17010_+).
- α-D-glucopyranose 1-phosphate <=> D-glucopyranose 6-phosphate in the cytosol. alpha-D-Glucose 1-phosphate 1,6-phosphomutase, encoded by (bin_023_contig8_11741_11971_+) or (bin_023_contig8_10987_11364_+) or (bin_023_contig8_11547_11741_+) or (bin_023_contig45_15589_17232_+).

polyphosphate metabolism
- ATP + long chain polyphosphate <=> ADP + long chain polyphosphate in the cytosol. ATP:polyphosphate phosphotransferase, encoded by (bin_023_contig23_62677_63006_-) or (bin_023_contig23_61981_62406_-) or (bin_023_contig23_61559_61960_-) or (bin_023_contig23_62990_63643_-).
- long chain polyphosphate + H2O => long chain polyphosphate + phosphate in the cytosol. Polyphosphate phosphohydrolase, encoded by (bin_023_contig90_1_1122_-) or (bin_023_contig23_60101_60595_-) or (bin_023_contig23_60798_61493_-).

mannitol degradation I
- D-mannitol 1-phosphate + NAD+ <=> H+ + β-D-fructofuranose 6-phosphate + NADH in the cytosol. D-Mannitol-1-phosphate:NAD+ 5-oxidoreductase, encoded by (bin_023_contig79_33800_34423_+) or (bin_023_contig79_33273_33797_+).

PRPP biosynthesis
- D-ribose 5-phosphate + ATP => H+ + 5-phospho-α-D-ribose 1-diphosphate + AMP in the cytosol. ATP:D-ribose-5-phosphate pyrophosphotransferase, encoded by (bin_023_contig78_21784_21966_+) or (bin_023_contig78_21018_21797_+).

aminopropanol phosphate biosynthesis I
- L-threonine + ATP => L-threonine 3-O-phosphate + ADP + H+ in the cytosol. rxn04386, encoded by (bin_023_contig26_11433_11834_-) or (bin_023_contig26_11903_12292_-).
- L-threonine 3-O-phosphate + H+ => (R)-1-amino-2-propanol O-2-phosphate + CO2 in the cytosol. L-threonine-O-3-phosphate carboxy-lyase, encoded by bin_023_contig26_12440_13357_-.

geranyl diphosphate biosynthesis
- prenyl diphosphate + 3-methylbut-3-en-1-yl diphosphate => geranyl diphosphate + diphosphate in the cytosol. prenyltransferase, encoded by (bin_023_contig83_117427_117696_-) or (bin_023_contig8_324_545_-) or (bin_023_contig69_65696_66565_+) or (bin_023_contig54_21221_22138_+) or (bin_023_contig8_1519_1647_-) or (bin_023_contig83_117197_117415_-).